One subsystem of blankName (saracardoso/Metabolic_Models), a genome-scale metabolic model of Homo sapiens: 29 reactions and 25 genes.

1. MAR08379, EC 2.4.1.198
   PI pool + UDP-N-acetylglucosamine => H+ + N-acetyl-D-glucosaminylphosphatidylinositol + UDP  (cytosol)
   Genes: (PIGQ and PIGH and PIGC and PIGA) or HERC3 or PYURF or PIGP or PIGY

2. MAR08380, EC 3.5.1.89
   H2O + N-acetyl-D-glucosaminylphosphatidylinositol => 6-(alpha-D-glucosaminyl)-1-phosphatidyl-1D-myo-inositol + acetate  (cytosol)
   Genes: PIGL

3. MAR08381, EC 2.3.-.-
   6-(alpha-D-glucosaminyl)-1-phosphatidyl-1D-myo-inositol + palmitoyl-CoA => CoA + glucosaminyl-acylphosphatidylinositol  (cytosol)
   Genes: PIGW

4. MAR07185, EC 2.4.1.198
   PI pool + UDP-N-acetylglucosamine => H+ + N-acetyl-D-glucosaminylphosphatidylinositol + UDP  (endoplasmic reticulum)
   Genes: (PIGQ and PIGH and PIGC and PIGA) or HERC3 or PYURF or PIGP or PIGY

5. MAR07186, EC 3.5.1.89
   H2O + N-acetyl-D-glucosaminylphosphatidylinositol => 6-(alpha-D-glucosaminyl)-1-phosphatidyl-1D-myo-inositol + acetate  (endoplasmic reticulum)
   Genes: PIGL

6. MAR07187, EC 2.3.-.-
   6-(alpha-D-glucosaminyl)-1-phosphatidyl-1D-myo-inositol + palmitoyl-CoA => CoA + glucosaminyl-acylphosphatidylinositol  (endoplasmic reticulum)
   Genes: PIGW

7. MAR08383, EC 2.4.1.-
   dolichyl-phosphate-D-mannose + glucosaminyl-acylphosphatidylinositol => dolichyl-phosphate + H+ + mgacpail heparan sulfate  (endoplasmic reticulum)
   Genes: PIGM and PIGX

8. MAR08384, EC 2.4.1.-
   dolichyl-phosphate-D-mannose + mgacpail heparan sulfate => dolichyl-phosphate + H+ + m2gacpail heparan sulfate  (endoplasmic reticulum)
   Genes: PIGV

9. MAR08385, EC 2.4.1.-
   dolichyl-phosphate-D-mannose + m2gacpail heparan sulfate => dolichyl-phosphate + H+ + m3gacpail heparan sulfate  (endoplasmic reticulum)
   Genes: PIGB

10. MAR08393
   m3gacpail heparan sulfate + PE-LD pool => 1,2-diacylglycerol-LD-PE pool + em3gacpail heparan sulfate  (endoplasmic reticulum)
   Genes: PIGF or PIGO or PIGG Closed in the default model.

11. MAR08395
   em3gacpail heparan sulfate + PE-LD pool => 1,2-diacylglycerol-LD-PE pool + emem2gacpail heparan sulfate  (endoplasmic reticulum)
   Genes: PIGF or PIGG Closed in the default model.

12. MAR08399, EC 2.7.-.-
   emem2gacpail heparan sulfate + PE-LD pool => 1,2-diacylglycerol-LD-PE pool + gpi heparan sulfate  (endoplasmic reticulum)
   Genes: PIGN Closed in the default model.

13. MAR08404
   glycophosphatidylinositol-(GPI)-anchored-protein-precursor + gpi heparan sulfate => gpi_prot heparan sulfate + gpi_sig  (endoplasmic reticulum)
   Genes: PIGS and PIGU and PIGT and PIGK and GPAA1

14. MAR08405, EC 3.1.-.-
   gpi_prot heparan sulfate + H2O => dgpi_prot heparan sulfate + H+ + palmitate  (endoplasmic reticulum)
   Genes: PGAP1

15. MAR08397, EC 2.7.-.-
   em3gacpail heparan sulfate + PE-LD pool => 1,2-diacylglycerol-LD-PE pool + em2emgacpail heparan sulfate  (endoplasmic reticulum)
   Genes: PIGN Closed in the default model.

16. MAR08390, EC 2.4.1.-
   dolichyl-phosphate-D-mannose + em2emgacpail heparan sulfate => dolichyl-phosphate + H+ + mem2emgacpail heparan sulfate  (endoplasmic reticulum)
   Genes: PIGZ Closed in the default model.

17. MAR08407
   glycophosphatidylinositol-(GPI)-anchored-protein-precursor + mem2emgacpail heparan sulfate => gpi_sig + mem2emgacpail_prot heparan sulfate  (endoplasmic reticulum)
   Genes: PIGS and PIGU and PIGT and PIGK and GPAA1 Closed in the default model.

18. MAR08398
   em2emgacpail heparan sulfate + PE-LD pool => 1,2-diacylglycerol-LD-PE pool + gpi heparan sulfate  (endoplasmic reticulum)
   Genes: PIGF or PIGG

19. MAR08402
   em2emgacpail heparan sulfate + glycophosphatidylinositol-(GPI)-anchored-protein-precursor => em2emgacpail_prot heparan sulfate + gpi_sig  (endoplasmic reticulum)
   Genes: PIGS and PIGU and PIGT and PIGK and GPAA1

20. MAR08403, EC 3.1.-.-
   em2emgacpail_prot heparan sulfate + H2O => dem2emgacpail_prot heparan sulfate + H+ + palmitate  (endoplasmic reticulum)
   Genes: PGAP1

21. MAR08394, EC 2.7.-.-
   m3gacpail heparan sulfate + PE-LD pool => 1,2-diacylglycerol-LD-PE pool + m2emgacpail heparan sulfate  (endoplasmic reticulum)
   Genes: PIGN

22. MAR08389, EC 2.4.1.-
   dolichyl-phosphate-D-mannose + m2emgacpail heparan sulfate => dolichyl-phosphate + H+ + m3emgacpail heparan sulfate  (endoplasmic reticulum)
   Genes: PIGZ Closed in the default model.

23. MAR08401
   m3emgacpail heparan sulfate + PE-LD pool => 1,2-diacylglycerol-LD-PE pool + mem2emgacpail heparan sulfate  (endoplasmic reticulum)
   Genes: PIGF or PIGO or PIGG Closed in the default model.

24. MAR08396
   m2emgacpail heparan sulfate + PE-LD pool => 1,2-diacylglycerol-LD-PE pool + em2emgacpail heparan sulfate  (endoplasmic reticulum)
   Genes: PIGF or PIGO or PIGG

25. MAR08406
   glycophosphatidylinositol-(GPI)-anchored-protein-precursor + m3gacpail heparan sulfate => gpi_sig + m3gacpail_prot heparan sulfate  (endoplasmic reticulum)
   Genes: PIGS and PIGU and PIGT and PIGK and GPAA1 Closed in the default model.

26. MAR08392, EC 2.7.-.-
   m2gacpail heparan sulfate + PE-LD pool => 1,2-diacylglycerol-LD-PE pool + memgacpail heparan sulfate  (endoplasmic reticulum)
   Genes: PIGN Closed in the default model.

27. MAR08388, EC 2.4.1.-
   dolichyl-phosphate-D-mannose + memgacpail heparan sulfate => dolichyl-phosphate + H+ + m2emgacpail heparan sulfate  (endoplasmic reticulum)
   Genes: PIGB

28. MAR08391, EC 2.7.-.-
   mgacpail heparan sulfate + PE-LD pool => 1,2-diacylglycerol-LD-PE pool + emgacpail heparan sulfate  (endoplasmic reticulum)
   Genes: PIGN

29. MAR08387, EC 2.4.1.-
   dolichyl-phosphate-D-mannose + emgacpail heparan sulfate => dolichyl-phosphate + H+ + memgacpail heparan sulfate  (endoplasmic reticulum)
   Genes: PIGV

Subsystem: Glycosylphosphatidylinositol (GPI)-anchor biosynthesis